Cardiolipin Biosynthesis CL(14:0/18:1(9Z)/20:0/20:4(8Z,11Z,14Z,17Z)) (SMP0096795, PW097818)

Organism: Drosophila melanogaster
Category: Metabolite Pathway / Metabolic

Summary:
Cardiolipin (CL) is an important component of the inner mitochondrial membrane where it constitutes about 20% of the total lipid composition. It is essential for the optimal function of numerous enzymes that are involved in mitochondrial energy metabolism (Wikipedia). Cardiolipin biosynthesis occurs mainly in the mitochondria, but there also exists an alternative synthesis route for CDP-diacylglycerol that takes place in the endoplasmic reticulum. This second route may supplement this pathway. All membrane-localized enzymes are coloured dark green in the image. First, dihydroxyacetone phosphate (or glycerone phosphate) from glycolysis is used by the cytosolic enzyme glycerol-3-phosphate dehydrogenase [NAD(+)] to synthesize sn-glycerol 3-phosphate. Second, the mitochondrial outer membrane enzyme glycerol-3-phosphate acyltransferase esterifies an acyl-group to the sn-1 position of sn-glycerol 3-phosphate to form 1-acyl-sn-glycerol 3-phosphate (lysophosphatidic acid or LPA). Third, the enzyme 1-acyl-sn-glycerol-3-phosphate acyltransferase converts LPA into phosphatidic acid (PA or 1,2-diacyl-sn-glycerol 3-phosphate) by esterifying an acyl-group to the sn-2 position of the glycerol backbone. PA is then transferred to the inner mitochondrial membrane to continue cardiolipin synthesis. Fourth, magnesium-dependent phosphatidate cytidylyltransferase catalyzes the conversion of PA into CDP-diacylglycerol. Fifth, CDP-diacylglycerol--glycerol-3-phosphate 3-phosphatidyltransferase synthesizes phosphatidylglycerophosphate (PGP). Sixth, phosphatidylglycerophosphatase and protein-tyrosine phosphatase dephosphorylates PGP to form phosphatidylglycerol (PG). Last, cardiolipin synthase catalyzes the synthesis of cardiolipin by transferring a phosphatidyl group from a second CDP-diacylglycerol to PG. It requires a divalent metal cation cofactor.

Proteins:
Phosphatidate cytidylyltransferase (CdsA-RA, B6IDT4); BcDNA.GH07066 (mino, Q9Y137); 1-acyl-sn-glycerol-3-phosphate acyltransferase (Agpat1, Q9VYJ4); Glycerol-3-phosphate dehydrogenase [NAD(+)], cytoplasmic (Gpdh, Q9VML0); CDP-diacylglycerol--glycerol-3-phosphate 3-phosphatidyltransferase (PL D, Q9VE36); Phosphatidylglycerophosphatase and protein-tyrosine phosphatase 1 (PTPMT1, Q9VCI6); Probable cardiolipin synthase (CMP-forming) (CLS, Q9VBN4)

Metabolites:
CDP-DG(14:0/18:1(9Z)); CDP-DG(20:0/20:4(8Z,11Z,14Z,17Z)); CL(14:0/18:1(9Z)/20:0/20:4(8Z,11Z,14Z,17Z)); Coenzyme A; Cytidine monophosphate; Cytidine triphosphate; Dihydroxyacetone phosphate; Glycerol 3-phosphate; Hydrogen Ion; LPA(14:0/0:0); NAD; NADH; Oleoyl-CoA; PA(14:0/18:1(9Z)); PG(14:0/18:1(9Z)); PGP(14:0/18:1(9Z)); Phosphate; Pyrophosphate; Tetradecanoyl-CoA; Water

Steps:
1. NADH + Dihydroxyacetone phosphate + Hydrogen Ion => NAD + Glycerol 3-phosphate; catalysed by Glycerol-3-phosphate dehydrogenase [NAD(+)], cytoplasmic (Gpdh)
2. Tetradecanoyl-CoA + Glycerol 3-phosphate => Coenzyme A + LPA(14:0/0:0); catalysed by BcDNA.GH07066 (mino)
3. Oleoyl-CoA + LPA(14:0/0:0) => Coenzyme A + PA(14:0/18:1(9Z)); catalysed by 1-acyl-sn-glycerol-3-phosphate acyltransferase (Agpat1)
4. Transport: PA(14:0/18:1(9Z)) [Mitochondrial Outer Membrane] => PA(14:0/18:1(9Z)) [Mitochondrial Inner Membrane]
5. Cytidine triphosphate + PA(14:0/18:1(9Z)) => CDP-DG(14:0/18:1(9Z)) + Pyrophosphate; catalysed by Phosphatidate cytidylyltransferase (CdsA-RA); EC 2.7.7.41
6. CDP-DG(14:0/18:1(9Z)) + Glycerol 3-phosphate => Cytidine monophosphate + PGP(14:0/18:1(9Z)); catalysed by CDP-diacylglycerol--glycerol-3-phosphate 3-phosphatidyltransferase (PL D); EC 2.7.8.5
7. Water + PGP(14:0/18:1(9Z)) => PG(14:0/18:1(9Z)) + Phosphate; catalysed by Phosphatidylglycerophosphatase and protein-tyrosine phosphatase 1 (PTPMT1)
8. PG(14:0/18:1(9Z)) + CDP-DG(20:0/20:4(8Z,11Z,14Z,17Z)) => Cytidine monophosphate + CL(14:0/18:1(9Z)/20:0/20:4(8Z,11Z,14Z,17Z)); catalysed by Probable cardiolipin synthase (CMP-forming) (CLS)

Linked pathways:
Glycolysis via Dihydroxyacetone phosphate

References:
PMID 21676256, PMID 22409430, PMID 21985965, PMID 10731132, PMID 12537568, PMID 12537572